One subsystem of AGORA2 Helicobacter pylori GAM120Ai, a genome-scale metabolic model of Helicobacter pylori GAM120Ai, version 2.01: 8 reactions and 8 genes.
Reactions are grouped by the subsystem they have in other AGORA2 strains.

reaction | equation | compartment | EC | gene rule | PMID
Ferrochelatase, Cytosol | Fe2+ + Protoporphyrin -> 2 H+ + Protoheme | cytoplasm | - | HMPREF1401_RS02885 | -
glutamate-1-semialdehyde aminotransferase | L-Glutamate 1-semialdehyde <-> 5-Amino-4-oxopentanoate | cytoplasm | 5.4.3.8 | HMPREF1401_RS03005 | -
Porphobilinogen Synthase | 2 5-Amino-4-oxopentanoate -> 2 H2O + H+ + Porphobilinogen | cytoplasm | 4.2.1.24 | HMPREF1401_RS08110 | -
Hydroxymethylbilane Synthase | H2O + 4 Porphobilinogen -> Hydroxymethylbilane + 4 Ammonium | cytoplasm | 2.5.1.61, 4.3.1.8 | HMPREF1401_RS03355 | -
Uroporphyrinogen-Iii Synthase | Hydroxymethylbilane -> H2O + Uroporphyrinogen III | cytoplasm | 4.2.1.75 | HMPREF1401_RS03910 or WP_001937865.1 | -
Uroporphyrinogen Decarboxylase (Uroporphyrinogen Iii) | 4 H+ + Uroporphyrinogen III -> 4 CO2 + Coproporphyrinogen III | cytoplasm | 4.1.1.37 | HMPREF1401_RS06225 | -
Coproporphyrinogen Oxidase (O2 Required) | Coproporphyrinogen III + 2 H+ + O2 -> 2 CO2 + 2 H2O + Protoporphyrinogen IX | cytoplasm | 1.3.3.3 | HMPREF1401_RS03900 | -
uroporphyrinogen decarboxylase (uroporphyrinogen I) | UroporphyrinogenI + 4 H+ -> 4 CO2 + Coproporphyrinogen I | cytoplasm | 4.1.1.37 | HMPREF1401_RS06225 | -

Genes: HMPREF1401_RS03900, HMPREF1401_RS02885, HMPREF1401_RS03005, HMPREF1401_RS03355, HMPREF1401_RS08110, HMPREF1401_RS03910, WP_001937865.1, HMPREF1401_RS06225

Subsystem: Heme synthesis